AGORA2 Staphylococcus aureus M0374: Urea cycle
Organism: Staphylococcus aureus M0374
6 reactions and 7 genes.

reaction | equation | compartment | EC | gene rule | PMID
N-acetylglutamate synthase | Acetyl-CoA + L-glutamate -> N-acetyl-L-glutamate(2-) + CoA + H+ | cytosol | 2.3.1.1 | 1158527.3.2021_19_1.peg or 1158527.3.2021_19_1.peg | -
Acetylornithine deacetylase, reversible | N(2)-acetyl-L-ornithine + H2O <-> Acetate + Ornithine | cytosol | 3.5.1.14, 3.5.1.16 | 1158527.3.2023.peg or 1158527.3.44_8.peg | -
ornithine carbamoyltransferase | Carbamoyl phosphate + Ornithine <-> L-citrulline + H+ + phosphate | cytosol | 2.1.3.3 | 1158527.3.1767_21.peg or 1158527.3.252_21.peg | -
N-acetyl-g-glutamyl-phosphate reductase | 2-acetamido-5-oxopentanoate + NADP+ + phosphate <-> N-acetyl-L-gamma-glutamyl phosphate(3-) + H+ + NADPH | cytosol | 1.2.1.38 | 1158527.3.2020.peg | -
Arginase | L-arginine + H2O -> Ornithine + Urea | cytosol | 3.5.3.1 | UI3_RS10630 | -
Spermidine Synthase | S-Adenosylmethioninamine + Putrescine -> 5-Methylthioadenosine + H+ + Spermidine | cytosol | 2.5.1.16 | - | -

Genes: 1158527.3.2021_19_1.peg, 1158527.3.2023.peg, 1158527.3.44_8.peg, 1158527.3.2020.peg, UI3_RS10630, 1158527.3.1767_21.peg, 1158527.3.252_21.peg